Organism: Bos taurus
Category: Metabolite Pathway / Metabolic
Propagated by homology from SMP0032606

Summary:
A triglyceride (TG, triacylglycerol, TAG, or triacylglyceride) is an ester derived from glycerol and three fatty acids. Triglycerides are the main constituents of body fat in humans and other animals, as well as vegetable fat. They are also present in the blood to enable the bidirectional transference of adipose fat and blood glucose from the liver, and are a major component of human skin oils. (Wikipedia) De novo biosynthesis of triglycerides is also known as the phosphatidic acid pathway, and it is mainly associated with the liver and adipose tissue. All membrane-localized enzymes are coloured dark green in the image. First, dihydroxyacetone phosphate (or glycerone phosphate) from glycolysis is used by the cytosolic enzyme glycerol-3-phosphate dehydrogenase [NAD(+)] to synthesize sn-glycerol 3-phosphate. Second, the mitochondrial outer membrane enzyme glycerol-3-phosphate acyltransferase esterifies an acyl-group to the sn-1 position of sn-glycerol 3-phosphate to form 1-acyl-sn-glycerol 3-phosphate (lysophosphatidic acid or LPA). The next three steps are localized to the endoplasmic reticulum membrane. The enzyme 1-acyl-sn-glycerol-3-phosphate acyltransferase converts LPA into phosphatidic acid (1,2-diacyl-sn-glycerol 3-phosphate) by esterifying an acyl-group to the sn-2 position of the glycerol backbone. Next, magnesium-dependent phosphatidate phosphatase catalyzes the conversion of phosphatidic acid into diacylglycerol. Last, the enzyme diacylglycerol O-acyltransferase synthesizes triacylglycerol from diacylglycerol and a fatty acyl-CoA.

Proteins:
Glycerol-3-phosphate dehydrogenase [NAD(+)], cytoplasmic (GPD1, Q5EA88)

Metabolites:
Coenzyme A; DG(14:1(9Z)/22:1(13Z)/0:0); Dihomo-γ-Linolenoyl-CoA; Dihydroxyacetone phosphate; Erucoyl-CoA; Glycerol 3-phosphate; Hydrogen Ion; LysoPA(14:1(9Z)/0:0); Myristoleoyl-CoA; NAD; NADH; PA(14:1(9Z)/22:1(13Z)); Phosphate; TG(14:1(9Z)/22:1(13Z)/20:3(8Z,11Z,14Z)); Water

Reactions among these elements:
1. Dihydroxyacetone phosphate + NADH => Glycerol 3-phosphate + NAD; catalyst: Glycerol-3-phosphate dehydrogenase [NAD(+)], cytoplasmic (GPD1)
2. Myristoleoyl-CoA + Glycerol 3-phosphate => Coenzyme A + LysoPA(14:1(9Z)/0:0); catalyst: Glycerol-3-phosphate acyltransferase (GNPAT)
3. LysoPA(14:1(9Z)/0:0) + Erucoyl-CoA => Coenzyme A + PA(14:1(9Z)/22:1(13Z)); catalyst: 1-Acyl-sn-glycerol-3-phosphate acyltransferase (AGPAT1)
4. PA(14:1(9Z)/22:1(13Z)) + Water => DG(14:1(9Z)/22:1(13Z)/0:0) + Phosphate; catalyst: Phosphatidate phosphatase
5. DG(14:1(9Z)/22:1(13Z)/0:0) + Dihomo-γ-Linolenoyl-CoA => TG(14:1(9Z)/22:1(13Z)/20:3(8Z,11Z,14Z)) + Coenzyme A; catalyst: Diacylglycerol O-acyltransferase

References:
PMID 16305752, PMID 16276094, PMID 11860120, PMID 19393038, PMID 11827942, PMID 12077321

Pathway: De Novo Triacylglycerol Biosynthesis TG(14:1(9Z)/22:1(13Z)/20:3(8Z,11Z,14Z)) (SMP0159176)